Nucleotide Salvage Pathway in an organism or community that the file does not name
Subsystem of Skeletal Muscle ['T3(81427)'] (ACabbia/tissueModels-distance), a genome-scale metabolic model of an organism or community that the file does not name. It holds 49 reactions and 81 genes.
The model file names no subsystems; reactions are grouped by the subsystem or pathway that their identifiers have in BiGG, VMH, KEGG or MetaCyc, so a group may be only a fragment of its pathway.

reaction | equation | compartment | EC | gene rule | PMID
ADNCYC: adenylate cyclase | ATP(4-) => 3',5'-cyclic AMP(1-) + diphosphate(3-) | cytoplasm | 4.6.1.1 | HGNC:21285 or HGNC:232 or HGNC:233 or HGNC:234 or HGNC:235 or HGNC:236 or HGNC:237 or HGNC:238 or HGNC:239 or HGNC:240 | -
PDE1: 3,5-cyclic-nucleotide phosphodiesterase | 3',5'-cyclic AMP(1-) + H2O => AMP(2-) + H+ | cytoplasm | 3.1.4.17, 3.1.4.53 | HGNC:8772 or HGNC:8773 or HGNC:8774 or HGNC:8775 or HGNC:8776 or HGNC:8777 or HGNC:8778 or HGNC:8779 or HGNC:8780 or HGNC:8781 or HGNC:8782 or HGNC:8783 or HGNC:8791 or HGNC:8792 or HGNC:8793 or HGNC:8794 | -
ADK1: adenylate kinase | AMP(2-) + ATP(4-) <=> 2 ADP(3-) | cytoplasm | 2.7.4.3 | HGNC:20091 or HGNC:361 or HGNC:362 or HGNC:365 | -
CYTK1: cytidylate kinase (CMP) | ATP(4-) + CMP(2-) <=> ADP(3-) + CDP(3-) | cytoplasm | 2.7.4.14, 2.7.4.25 | HGNC:18170 | -
CYTK2: cytidylate kinase (dCMP) | ATP(4-) + dCMP(2-) <=> ADP(3-) + dCDP(3-) | cytoplasm | 2.7.4.13, 2.7.4.14, 2.7.4.25 | HGNC:18170 | -
DGK1: deoxyguanylate kinase (dGMP:ATP) | ATP(4-) + dGMP(2-) <=> ADP(3-) + dGDP(2-) | cytoplasm | 2.7.4.12, 2.7.4.13, 2.7.4.8 | HGNC:4693 | -
GK1: guanylate kinase (GMP:ATP) | ATP(4-) + GMP(2-) <=> ADP(3-) + GDP(3-) | cytoplasm | 2.7.4.8 | HGNC:4693 | -
NDPK1: nucleoside-diphosphate kinase (ATP:GDP) | ATP(4-) + GDP(3-) <=> ADP(3-) + GTP(4-) | cytoplasm | 2.7.4.6 | HGNC:20461 or HGNC:20567 or (HGNC:7849 and HGNC:7850) or HGNC:7851 | -
NDPK2: nucleoside-diphosphate kinase (ATP:UDP) | ATP(4-) + UDP(3-) <=> ADP(3-) + UTP(4-) | cytoplasm | 2.7.4.6 | HGNC:20461 or HGNC:20567 or (HGNC:7849 and HGNC:7850) or HGNC:7851 | -
NDPK3: nucleoside-diphosphate kinase (ATP:CDP) | ATP(4-) + CDP(3-) <=> ADP(3-) + CTP(4-) | cytoplasm | 2.7.4.6 | HGNC:20461 or HGNC:20567 or (HGNC:7849 and HGNC:7850) or HGNC:7851 | -
NDPK4: nucleoside-diphosphate kinase (ATP:dTDP) | ATP(4-) + dTDP(3-) <=> ADP(3-) + dTTP(4-) | cytoplasm | 2.7.4.6 | HGNC:20461 or HGNC:20567 or (HGNC:7849 and HGNC:7850) or HGNC:7851 | -
NDPK5: Nucleoside-diphosphate kinase (ATP:dGDP) | ATP(4-) + dGDP(2-) <=> ADP(3-) + dGTP | cytoplasm | 2.7.4.6 | HGNC:20461 or HGNC:20567 or (HGNC:7849 and HGNC:7850) or HGNC:7851 | -
NDPK6: Nucleoside-diphosphate kinase (ATP:dUDP) | ATP(4-) + dUDP(3-) <=> ADP(3-) + dUTP | cytoplasm | 2.7.4.6 | HGNC:20461 or HGNC:20567 or (HGNC:7849 and HGNC:7850) or HGNC:7851 | -
NDPK7: nucleoside-diphosphate kinase (ATP:dCDP) | ATP(4-) + dCDP(3-) <=> ADP(3-) + dCTP | cytoplasm | 2.7.4.6 | HGNC:20461 or HGNC:20567 or (HGNC:7849 and HGNC:7850) or HGNC:7851 | -
NDPK8: Nucleoside-diphosphate kinase (ATP:dADP) | ATP(4-) + dADP(3-) <=> ADP(3-) + dATP(4-) | cytoplasm | 2.7.4.6 | HGNC:20461 or HGNC:20567 or (HGNC:7849 and HGNC:7850) or HGNC:7851 | -
RNDR1: ribonucleoside-diphosphate reductase (ADP) | ADP(3-) + thioredoxin => dADP(3-) + H2O + thioredoxin disulfide | cytoplasm | 1.17.4.1 | (HGNC:10451 and HGNC:10452) or HGNC:17296 | -
UMPK: UMP kinase | ATP(4-) + UMP(2-) <=> ADP(3-) + UDP(3-) | cytoplasm | 2.7.4.14, 2.7.4.22, 2.7.4.4 | HGNC:18170 | -
RNDR4: ribonucleoside-diphosphate reductase (UDP) | thioredoxin + UDP(3-) => dUDP(3-) + H2O + thioredoxin disulfide | cytoplasm | 1.17.4.1 | (HGNC:10451 and HGNC:10452) or HGNC:17296 | -
GUACYC: guanylate cyclase | GTP(4-) => 3',5'-cyclic GMP(1-) + diphosphate(3-) | cytoplasm | 4.6.1.1, 4.6.1.2 | (HGNC:4684 and HGNC:4687) or (HGNC:4685 and HGNC:4686) or (HGNC:4685 and HGNC:4687) or HGNC:4688 or HGNC:4689 or HGNC:4691 or HGNC:7943 or HGNC:7944 | -
PDE4: 3,5-cyclic-nucleotide phosphodiesterase | 3',5'-cyclic GMP(1-) + H2O => GMP(2-) + H+ | cytoplasm | 3.1.4.17, 3.1.4.35 | HGNC:8772 or HGNC:8773 or HGNC:8774 or HGNC:8775 or HGNC:8776 or HGNC:8777 or HGNC:8778 or HGNC:8779 or HGNC:8784 or (HGNC:8785 and HGNC:8786 and HGNC:8787 and HGNC:8788 and HGNC:8789) or (HGNC:8785 and HGNC:8786 and HGNC:8790) or HGNC:8787 or HGNC:8795 | -
NTD9: 5-nucleotidase (GMP) | GMP(2-) + H2O => guanosine + phosphate | cytoplasm | 3.1.3.5 | HGNC:17818 or HGNC:17820 or HGNC:8021 or HGNC:8022 | -
PUNP3: purine-nucleoside phosphorylase (Guanosine) | guanosine + phosphate <=> guanine + alpha-D-ribose 1-phosphate(2-) | cytoplasm | 2.4.2.1, 2.4.2.15 | HGNC:7892 | -
GUAD: guanine deaminase | guanine + H2O + H+ => ammonium + 9H-xanthine | cytoplasm | 3.5.4.3 | HGNC:4212 | -
PUNP7: purine-nucleoside phosphorylase (Xanthosine) | phosphate + xanthosine <=> alpha-D-ribose 1-phosphate(2-) + 9H-xanthine | cytoplasm | 2.4.2.-, 2.4.2.1 | HGNC:7892 | -
PUNP1: purine-nucleoside phosphorylase (Adenosine) | adenosine + phosphate <=> adenine + alpha-D-ribose 1-phosphate(2-) | cytoplasm | 2.4.2.1 | HGNC:7892 | -
ADPT: adenine phosphoribosyltransferase | adenine + 5-O-phosphonato-alpha-D-ribofuranosyl diphosphate(5-) => AMP(2-) + diphosphate(3-) | cytoplasm | 2.4.2.7, 2.4.2.8 | HGNC:626 | -
NTD7: 5-nucleotidase (AMP) | AMP(2-) + H2O => adenosine + phosphate | cytoplasm | 3.1.3.5 | HGNC:17144 or HGNC:17818 or HGNC:17820 or HGNC:8022 | -
ADNK1: adenosine kinase | adenosine + ATP(4-) => ADP(3-) + AMP(2-) + H+ | cytoplasm | 2.7.1.20, 2.7.1.74 | HGNC:257 | -
PUNP5: purine-nucleoside phosphorylase (Inosine) | inosine + phosphate <=> hypoxanthine + alpha-D-ribose 1-phosphate(2-) | cytoplasm | 2.4.2.1, 2.4.2.15 | HGNC:7892 | -
HXPRT: hypoxanthine phosphoribosyltransferase (Hypoxanthine) | hypoxanthine + 5-O-phosphonato-alpha-D-ribofuranosyl diphosphate(5-) => IMP(2-) + diphosphate(3-) | cytoplasm | 2.4.2.8 | HGNC:5157 | -
NTD11: 5-nucleotidase (IMP) | H2O + IMP(2-) => inosine + phosphate | cytoplasm | 3.1.3.5, 3.1.3.99 | HGNC:17818 or HGNC:17820 or HGNC:8021 or HGNC:8022 | -
INSK: insosine kinase | ATP(4-) + inosine => ADP(3-) + H+ + IMP(2-) | cytoplasm | 2.7.1.73 | - | -
PYNP2r: pyrimidine-nucleoside phosphorylase (uracil) | phosphate + uridine <=> alpha-D-ribose 1-phosphate(2-) + uracil | cytoplasm | 2.4.2.2, 2.4.2.3 | HGNC:12576 or HGNC:23061 | -
GUAPRT: guanine phosphoribosyltransferase | guanine + 5-O-phosphonato-alpha-D-ribofuranosyl diphosphate(5-) => GMP(2-) + diphosphate(3-) | cytoplasm | 2.4.2.22, 2.4.2.7, 2.4.2.8 | HGNC:5157 | -
RNDR2: ribonucleoside-diphosphate reductase (GDP) | GDP(3-) + thioredoxin => dGDP(2-) + H2O + thioredoxin disulfide | cytoplasm | 1.17.4.1 | (HGNC:10451 and HGNC:10452) or HGNC:17296 | -
RNDR3: ribonucleoside-diphosphate reductase (CDP) | CDP(3-) + thioredoxin => dCDP(3-) + H2O + thioredoxin disulfide | cytoplasm | 1.17.4.1 | (HGNC:10451 and HGNC:10452) or HGNC:17296 | -
ADPRDP: ADPribose diphosphatase | ADP-D-ribose(2-) + H2O => AMP(2-) + 2 H+ + alpha-D-ribofuranose 5-phosphate | cytoplasm | 3.6.1.13 | HGNC:8052 | -
DURIK1: deoxyuridine kinase (ATP:Deoxyuridine) | ATP(4-) + 2'-deoxyuridine => ADP(3-) + dUMP(2-) + H+ | cytoplasm | 2.7.1.145, 2.7.1.21 | HGNC:11830 or HGNC:11831 | -
NNATr: nicotinate-nucleotide adenylyltransferase | ATP(4-) + H+ + nicotinate D-ribonucleotide(2-) => deamido-NAD(+) + diphosphate(3-) | cytoplasm | 2.7.7.1, 2.7.7.18 | HGNC:16789 or HGNC:17877 or HGNC:20989 | -
NTD10: 5-nucleotidase (XMP) | H2O + 5'-xanthylate(2-) => phosphate + xanthosine | cytoplasm | 3.1.3.5 | HGNC:17144 or HGNC:17818 or HGNC:17820 or HGNC:8021 or HGNC:8022 | -
NTD3: 5-nucleotidase (dCMP) | dCMP(2-) + H2O => 2'-deoxycytidine + phosphate | cytoplasm | 3.1.3.5, 3.1.3.89 | HGNC:17144 or HGNC:17818 or HGNC:17820 or HGNC:4678 or HGNC:8021 | -
NTD6: 5-nucleotidase (dAMP) | dAMP(2-) + H2O => 2'-deoxyadenosine + phosphate | cytoplasm | 3.1.3.5, 3.1.3.89 | HGNC:17144 or HGNC:17818 or HGNC:17820 or HGNC:8021 or HGNC:8022 | -
NTD8: 5-nucleotidase (dGMP) | dGMP(2-) + H2O => 2'-deoxyguanosine + phosphate | cytoplasm | 3.1.3.5, 3.1.3.89 | HGNC:17144 or HGNC:17818 or HGNC:17820 or HGNC:8021 or HGNC:8022 | -
CYTD: cytidine deaminase | cytidine + H2O + H+ => ammonium + uridine | cytoplasm | 3.5.4.5 | HGNC:1712 or HGNC:13203 | -
URIK1: uridine kinase (ATP:Uridine) | ATP(4-) + uridine => ADP(3-) + H+ + UMP(2-) | cytoplasm | 2.7.1.213, 2.7.1.48 | HGNC:12562 or HGNC:14859 or HGNC:15938 | -
CYTDK1: ATPcytidine 5-phosphotransferase | ATP(4-) + cytidine => ADP(3-) + CMP(2-) + H+ | cytoplasm | 2.7.1.213, 2.7.1.48 | HGNC:12562 or HGNC:14859 | -
NTD4: 5-nucleotidase (CMP) | CMP(2-) + H2O => cytidine + phosphate | cytoplasm | 3.1.3.5, 3.1.3.91 | HGNC:17144 or HGNC:17818 or HGNC:17820 or HGNC:8021 or HGNC:8022 | -
NTD5: 5-nucleotidase (dTMP) | dTMP(2-) + H2O => phosphate + thymidine | cytoplasm | 3.1.3.35, 3.1.3.5, 3.1.3.89 | HGNC:17144 or HGNC:17818 or HGNC:17820 or HGNC:8021 or HGNC:8022 | -
TMDK1: thymidine kinase (ATP:thymidine) | ATP(4-) + thymidine => ADP(3-) + dTMP(2-) + H+ | cytoplasm | 2.7.1.145, 2.7.1.21 | HGNC:11830 or HGNC:11831 | -

Genes: HGNC:20091, HGNC:361, HGNC:362, HGNC:365, HGNC:21285, HGNC:232, HGNC:233, HGNC:234, HGNC:235, HGNC:236, HGNC:237, HGNC:238, HGNC:239, HGNC:240, HGNC:257, HGNC:8052, HGNC:626, HGNC:1712, HGNC:13203, HGNC:12562, HGNC:14859, HGNC:18170, HGNC:4693, HGNC:11830, HGNC:11831, HGNC:4684, HGNC:4687, HGNC:4685, HGNC:4686, HGNC:4688, HGNC:4689, HGNC:4691, HGNC:7943, HGNC:7944, HGNC:4212, HGNC:5157, HGNC:20461, HGNC:20567, HGNC:7849, HGNC:7850, HGNC:7851, HGNC:16789, HGNC:17877, HGNC:20989, HGNC:17144, HGNC:17818, HGNC:17820, HGNC:8021, HGNC:8022, HGNC:4678, HGNC:8772, HGNC:8773, HGNC:8774, HGNC:8775, HGNC:8776, HGNC:8777, HGNC:8778, HGNC:8779, HGNC:8780, HGNC:8781, HGNC:8782, HGNC:8783, HGNC:8791, HGNC:8792, HGNC:8793, HGNC:8794, HGNC:8784, HGNC:8785, HGNC:8786, HGNC:8787, HGNC:8788, HGNC:8789, HGNC:8790, HGNC:8795, HGNC:7892, HGNC:12576, HGNC:23061, HGNC:10451, HGNC:10452, HGNC:17296, HGNC:15938